Transport, Outer Membrane in Shigella flexneri 2a (genome 42897.88)
Subsystem of BiGGr 42897_88, a genome-scale metabolic model of Shigella flexneri 2a (genome 42897.88). It holds 39 reactions and 21 genes.
The model file names no subsystems; reactions are grouped by the subsystem or pathway that their identifiers have in BiGG, VMH, KEGG or MetaCyc, so a group may be only a fragment of its pathway.

- guanine [extracellular space] <=> guanine [periplasm]. Guanine transport via diffusion (extracellular to periplasm), encoded by KCNLKOCK_03003.
- inosine [extracellular space] <=> inosine [periplasm]. inosine transport via diffusion (extracellular to periplasm), encoded by KCNLKOCK_03003.
- maltose [extracellular space] => maltose [periplasm]. maltoseMaltotriose transport via diffusion (extracellular to periplasm) irreversible, encoded by KCNLKOCK_03671.
- 2'-deoxyuridine [extracellular space] <=> 2'-deoxyuridine [periplasm]. deoxyuridine transport via diffusion (extracellular to periplasm), encoded by KCNLKOCK_03003.
- aerobactinate(3-) [periplasm] + hydron [periplasm] => aerobactinate(3-) [extracellular space] + hydron [cytosol]. aerobactin secretion (to extracellular), no gene assigned.
- uridine [extracellular space] <=> uridine [periplasm]. uridine transport via diffusion (extracellular to periplasm), encoded by KCNLKOCK_03003.
- ferroheme b(2-) [periplasm] => ferroheme b(2-) [extracellular space]. protoheme transport irreversible out via diffusion (periplasm to extracellular), no gene assigned.
- dodecanoate [extracellular space] => dodecanoate [periplasm]. Fatty acid (dodecanoate) transport via facilitated irreversible diffusion (extracellular to periplasm), encoded by KCNLKOCK_00626.
- tetradecanoate [extracellular space] => tetradecanoate [periplasm]. Tetradecanoate transport via facilitated irreversible diffusion (extracellular to periplasm), encoded by KCNLKOCK_00626.
- hexadecanoate [extracellular space] => hexadecanoate [periplasm]. Hexadecanoate transport via facilitated irreversible diffusion (extracellular to periplasm), encoded by KCNLKOCK_00626.
- octadecanoate [extracellular space] => octadecanoate [periplasm]. Octadecanoate transport via facilitated irreversible diffusion (extracellular to periplasm), encoded by KCNLKOCK_00626.
- oleate [extracellular space] => oleate [periplasm]. Octadecenoate (n-C18:1) transport via facilitated irreversible diffusion (extracellular to periplasm), encoded by KCNLKOCK_00626.
- adenosine [extracellular space] <=> adenosine [periplasm]. adenosine transport via diffusion (extracellular to periplasm), encoded by KCNLKOCK_03003.
- 2'-deoxyadenosine [extracellular space] <=> 2'-deoxyadenosine [periplasm]. deoxyadenosine transport via diffusion (extracellular to periplasm), encoded by KCNLKOCK_03003.
- 2'-deoxycytidine [extracellular space] <=> 2'-deoxycytidine [periplasm]. deoxycytidine transport via diffusion (extracellular to periplasm), encoded by KCNLKOCK_03003.
- N-acetyl-beta-neuraminate [extracellular space] <=> N-acetyl-beta-neuraminate [periplasm]. N-acetylneuraminate transport via diffusion (extracellular to periplasm), encoded by KCNLKOCK_03629 or KCNLKOCK_02357 or KCNLKOCK_00754.
- copper(1+) [cytosol] + hydron [extracellular space] => copper(1+) [extracellular space] + hydron [cytosol]. copper transport out via proton antiport, encoded by KCNLKOCK_02873 and KCNLKOCK_02863 and KCNLKOCK_02872 and KCNLKOCK_02862.
- myristoleate [extracellular space] => myristoleate [periplasm]. Tetradecenoate transport via facilitated irreversible diffusion (extracellular to periplasm), encoded by KCNLKOCK_00626.
- palmitoleate [extracellular space] => palmitoleate [periplasm]. Hexadecenoate transport via facilitated irreversible diffusion (extracellular to periplasm), encoded by KCNLKOCK_00626.
- myo-inositol hexakisphosphate(12-) [extracellular space] => myo-inositol hexakisphosphate(12-) [periplasm]. myo-inositol phosphate transport via diffusion (extracellular to periplasm), no gene assigned.
- chloramphenicol [periplasm] + hydron [periplasm] => chloramphenicol [extracellular space] + hydron [cytosol]. Chloramphenicol transport via TolC system, encoded by (KCNLKOCK_02941 and KCNLKOCK_04858 and KCNLKOCK_00521) or (KCNLKOCK_02941 and KCNLKOCK_04858 and KCNLKOCK_02942).
- hydron [periplasm] + minocycline zwitterion [periplasm] => hydron [cytosol] + minocycline zwitterion [extracellular space]. Minocycline transport via TolC system, encoded by (KCNLKOCK_02941 and KCNLKOCK_04858 and KCNLKOCK_00521) or (KCNLKOCK_02941 and KCNLKOCK_04858 and KCNLKOCK_02942).
- doxorubicin [periplasm] + hydron [periplasm] => doxorubicin [extracellular space] + hydron [cytosol]. Doxorubicin transport via TolC system, encoded by (KCNLKOCK_02941 and KCNLKOCK_04858 and KCNLKOCK_02942) or (KCNLKOCK_02941 and KCNLKOCK_04858 and KCNLKOCK_00521).
- hydron [periplasm] + tetracycline zwitterion [periplasm] => hydron [cytosol] + tetracycline zwitterion [extracellular space]. Tetracycline transport via TolC system, encoded by (KCNLKOCK_02941 and KCNLKOCK_04858 and KCNLKOCK_00521) or (KCNLKOCK_02941 and KCNLKOCK_04858 and KCNLKOCK_02942).
- methane [extracellular space] <=> methane [periplasm]. Methane Transport(extracellular via diffusion), no gene assigned.
- 3-sulfopropanediol(1-) [extracellular space] <=> 3-sulfopropanediol(1-) [periplasm]. 2,3-dihydroxypropane 1-sulfonate transport via diffusion, encoded by KCNLKOCK_03931.
- 2-deoxy-D-glucopyranose [extracellular space] <=> 2-deoxy-D-glucopyranose [periplasm]. 2-Deoxy-D-glucose transport via diffusion (extracellular), encoded by KCNLKOCK_01313 or KCNLKOCK_03057 or KCNLKOCK_00754 or KCNLKOCK_02357.
- 6-sulfo-alpha-D-quinovose(1-) [extracellular space] <=> 6-sulfo-alpha-D-quinovose(1-) [periplasm]. sulphoquinovose transport via diffusion, encoded by KCNLKOCK_03931.
- cob(I)alamin(1-) [extracellular space] + hydron [periplasm] => cob(I)alamin(1-) [periplasm] + hydron [cytosol]. Cob(1)alamin transport via ton system (extermal), encoded by KCNLKOCK_01934 and KCNLKOCK_04884 and KCNLKOCK_04883 and KCNLKOCK_03819.
- cobinamide [extracellular space] + hydron [periplasm] => cobinamide [periplasm] + hydron [cytosol]. Cobinamide transport via ton system (extermal), encoded by KCNLKOCK_01934 and KCNLKOCK_04884 and KCNLKOCK_04883 and KCNLKOCK_03819.
- (2R,4S)-2-methyltetrahydrofuran-2,3,3,4-tetrol [extracellular space] <=> (2R,4S)-2-methyltetrahydrofuran-2,3,3,4-tetrol [periplasm]. Ai2 transport, outer membrane, encoded by KCNLKOCK_00754 or KCNLKOCK_02357 or KCNLKOCK_03057 or KCNLKOCK_01313.
- caesium(1+) [extracellular space] <=> caesium(1+) [periplasm]. cesium transport via diffusion, encoded by KCNLKOCK_02357 or KCNLKOCK_00754 or KCNLKOCK_03057 or KCNLKOCK_01313.
- cobamamide [extracellular space] + hydron [periplasm] => cobamamide [periplasm] + hydron [cytosol]. Adenosylcobalimin transport via ton system (extermal), encoded by KCNLKOCK_01934 and KCNLKOCK_04884 and KCNLKOCK_04883 and KCNLKOCK_03819.
- methylphosphonate(1-) [extracellular space] <=> methylphosphonate(1-) [periplasm]. methylphosphonic acid transport via diffusion (extracellular to periplasm), encoded by KCNLKOCK_02357 or KCNLKOCK_03057 or KCNLKOCK_00754 or KCNLKOCK_01313.
- N-(4-aminobenzoyl)-L-glutamate [extracellular space] <=> N-(4-aminobenzoyl)-L-glutamate [periplasm]. p-aminobenzoyl glutamate transport via diffusion (extracellular to periplasm), encoded by KCNLKOCK_03057 or KCNLKOCK_01313 or KCNLKOCK_00754 or KCNLKOCK_02357.
- hydron [periplasm] + novobiocin [periplasm] => hydron [cytosol] + novobiocin [extracellular space]. Novobiocin transport via TolC system, encoded by (KCNLKOCK_02941 and KCNLKOCK_04858 and KCNLKOCK_00521) or (KCNLKOCK_02941 and KCNLKOCK_04858 and KCNLKOCK_02942).
- novobiocin [extracellular space] <=> novobiocin [periplasm]. Novobiocin transport via diffusion (extracellular to periplasm), spontaneous (no gene).
- hydron [periplasm] + rifampicin [periplasm] => hydron [cytosol] + rifampicin [extracellular space]. Rifampin transport via TolC system, encoded by (KCNLKOCK_02941 and KCNLKOCK_04858 and KCNLKOCK_02942) or (KCNLKOCK_02941 and KCNLKOCK_04858 and KCNLKOCK_00521).
- rifampicin [extracellular space] <=> rifampicin [periplasm]. Rifampin transport via diffusion (extracellular to periplasm), spontaneous (no gene).